Vancomycin resistance - Streptococcus pneumoniae SPN994038 (serotype 3)
KEGG pathway spnm01502
Organism: Streptococcus pneumoniae SPN994038 (serotype 3) (Prokaryotes > Bacteria > Bacilli > Streptococcus)
Projected from a reference pathway through KEGG orthologs, so not all of it need apply to this organism.
Class: Human Diseases > Drug resistance: antimicrobial

[Genes]
  SPN994038_09430: D-Ala D-Ala ligase A [K01921; EC 6.3.2.4]
  ddlA (SPN994038_14540): D-alanine--D-alanine ligase [K01921; EC 6.3.2.4]
  alr (SPN994038_14780): alanine racemase [K01775; EC 5.1.1.1]
  murF (SPN994038_14530): putativeUDP-N-acetylmuramoyl-tripeptide--D-alanyl-D-alanineligase [K01929; EC 6.3.2.10]
  mraY (SPN994038_03410): phospho-N-acetylmuramoyl-pentapeptide-transferase [K01000; EC 2.7.8.13]
  murG (SPN994038_06220): putativeUDP-N-acetylglucosamine-N-acetylmuramyl-(pentapeptide)pyr ophosphoryl-undecaprenol N-acetylglucosamine transferase [K02563; EC 2.4.1.227]
  SPN994038_05680: putative carboxypeptidase [K07260; EC 3.4.17.14]
